Model Exported from COBRA Toolbox (hongzhonglu/yeast_GEM_multi_omics_analysis): Transport [m, mm]
Organism: Saccharomyces cerevisiae S288C
6 reactions and 3 genes.

- H+ (s_0799) <=> H+ (s_3094) in the cytoplasm. H+ transport, mitochondrion-mitochondrial membrane, no gene assigned.
- glycerol 3-phosphate (s_0770) <=> glycerol 3-phosphate (s_3218) in the cytoplasm. glycerol 3-phosphate transport, mitochondrion-mitochondrial membrane, no gene assigned.
- CMP (s_0528) <=> CMP (s_3219) in the cytoplasm. CMP transport, mitochondrion-mitochondrial membrane, encoded by RIM2 [YBR192W].
- CTP (s_0541) <=> CTP (s_3093) in the cytoplasm. CTP transport, mitochondrion-mitochondrial membrane, encoded by RIM2 [YBR192W].
- phosphate (s_1326) <=> phosphate (s_3228) in the cytoplasm. phosphate transport, mitochondrion-mitochondrial membrane, encoded by PIC2 [YER053C] or MIR1 [YJR077C].
- diphosphate (s_0636) <=> diphosphate (s_3095) in the cytoplasm. diphosphate transport, mitochondrion-mitochondrial membrane, no gene assigned.

Genes: RIM2, PIC2, MIR1